filtered-Reactions.tbl (DriesClose/Validation-PaRMMoSaHN): phenylethanol biosynthesis
Organism: an organism or community that the file does not name
17 reactions and 3 genes.

1. Ethanol:NAD+ oxidoreductase (rxn00543_c0), EC 1.1.1.1
   NAD + Ethanol ⇌ H+ + NADH + Acetaldehyde  (cytosol)
   Genes: BCPNCO_19285 or BCPNCO_19935

2. Glycerol:NAD+ oxidoreductase (rxn00763_c0), EC 1.1.1.1
   NAD + Glycerol ⇌ H+ + NADH + D-Glyceraldehyde  (cytosol)
   Genes: BCPNCO_19285 or BCPNCO_19935

3. Retinol:NAD+ oxidoreductase (rxn01530_c0), EC 1.1.1.1
   NAD + Retinol ⇌ H+ + NADH + Retinal  (cytosol)
   Genes: BCPNCO_19285 or BCPNCO_19935

4. Propane-1,3-diol:NAD+ 1-oxidoreductase (rxn01710_c0), EC 1.1.1.1
   H+ + NADH + Propanal ⇌ NAD + Optal  (cytosol)
   Genes: BCPNCO_19285 or BCPNCO_19415 or BCPNCO_19935

5. Phenylethylalcohol:NAD+ oxidoreductase (rxn01902_c0), EC 1.1.1.1
   NAD + 2-phenylethanol ⇌ H+ + NADH + alpha-Tolualdehyde  (cytosol)
   Genes: BCPNCO_19285 or BCPNCO_19935

6. 4-Hydroxyphenylethanol:NAD+ oxidoreductase (rxn02996_c0), EC 1.1.1.1
   NAD + Tyrosol ⇌ H+ + NADH + 4-Hydroxyphenylacetaldehyde  (cytosol)
   Genes: BCPNCO_19285 or BCPNCO_19935

7. rxn03282 (rxn03282_c0), EC 1.1.1.1
   NAD + 5beta-Cholestane-3alpha,7alpha,26-triol ⇌ H+ + NADH + 3alpha,7alpha-Dihydroxy-5beta-cholestan-26-al  (cytosol)
   Genes: BCPNCO_19285 or BCPNCO_19935

8. 3,4-Dihydroxyphenylethyleneglycol:NAD+ oxidoreductase (rxn03333_c0), EC 1.1.1.1
   NAD + 3,4-Dihydroxyphenylethyleneglycol ⇌ H+ + NADH + 3,4-Dihydroxymandelaldehyde  (cytosol)
   Genes: BCPNCO_19285 or BCPNCO_19935

9. 3-Methylbutanol:NAD(P) oxidoreductase (rxn03955_c0), EC 1.1.1.1
   NAD + Isoamyl alcohol ⇌ H+ + NADH + 3-Methylbutanal  (cytosol)
   Genes: BCPNCO_19285 or BCPNCO_19935

10. 1-hydroxymethylnaphthalene:NAD+ oxidoreductase (rxn04726_c0), EC 1.1.1.1
   NAD + 1-Naphthalenemethanol ⇌ H+ + NADH + 1-Naphthaldehyde  (cytosol)
   Genes: BCPNCO_19285 or BCPNCO_19935

11. (2-naphthyl)methanol:NAD+ oxidoreductase (rxn04736_c0), EC 1.1.1.1
   NAD + (2-Naphthyl)methanol ⇌ H+ + NADH + 2-Naphthaldehyde  (cytosol)
   Genes: BCPNCO_19285 or BCPNCO_19935

12. Trichloroethanol:NAD+ oxidoreductase (rxn04908_c0), EC 1.1.1.1
   H+ + NADH + Chloral hydrate → H2O + NAD + Trichloroethanol  (cytosol)
   Genes: BCPNCO_19285 or BCPNCO_19935

13. alcophosphamide:NAD+ oxidoreductase (rxn11809_c0), EC 1.1.1.1
   H+ + NADH + Aldophosphamide ⇌ NAD + Alcophosphamide  (cytosol)
   Genes: BCPNCO_19285 or BCPNCO_19935

14. 2-phenyl-1,3-propanediol monocarbamate:NAD+ oxidoreductase (rxn11834_c0), EC 1.1.1.1
   NAD + 2-Phenyl-1,3-propanediol monocarbamate ⇌ H+ + NADH + 3-Carbamoyl-2-phenylpropionaldehyde  (cytosol)
   Genes: BCPNCO_19285 or BCPNCO_19935

15. 4-hydroxy-5-phenyltetrahydro-1,3-oxazin-2-one:NAD+ oxidoreductase (rxn11838_c0), EC 1.1.1.1
   NAD + 4-Hydroxy-5-phenyltetrahydro-1,3-oxazin-2-one ⇌ H+ + NADH + 5-Phenyl-1,3-oxazinane-2,4-dione  (cytosol)
   Genes: BCPNCO_19285 or BCPNCO_19935

16. trans-3-Chloro-2-propene-1-ol:NAD+ oxidoreductase (rxn14054_c0), EC 1.1.1.1
   NAD + trans-3-Chloro-2-propene-1-ol ⇌ H+ + NADH + 3-Chloroallyl aldehyde  (cytosol)
   Genes: BCPNCO_19285 or BCPNCO_19935

17. cis-3-Chloro-2-propene-1-ol:NAD+ oxidoreductase (rxn14089_c0), EC 1.1.1.1
   NAD + cis-3-Chloro-2-propene-1-ol ⇌ H+ + NADH + cis-3-Chloroallyl aldehyde  (cytosol)
   Genes: BCPNCO_19285 or BCPNCO_19935